B_wexlerae (DriesClose/Validation-PaRMMoSaHN), a genome-scale metabolic model of an organism or community that the file does not name: subsystems with one or two reactions (part 2 of 4)

beta-alanine biosynthesis III
- H+ + L-Aspartate → CO2 + beta-Alanine in the cytosol. L-aspartate 1-carboxy-lyase (beta-alanine-forming) (EC 4.1.1.11), encoded by KMAKEL_20950.

PWY-8419
- L-Aspartate → NH3 + Fumarate in the cytosol. L-Aspartate ammonia-lyase (EC 4.3.1.1), encoded by KMAKEL_05965.

assimilatory sulfate reduction III
- ATP + Sulfate ⇌ PPi + APS in the cytosol. ATP:sulfate adenylyltransferase (EC 2.7.7.4), encoded by KMAKEL_10800 and KMAKEL_10805.
- ATP + Selenate → PPi + H+ + Adenylylselenate in the cytosol. ATP:selenate adenylyltransferase (EC 2.7.7.4), encoded by KMAKEL_10800 and KMAKEL_10805.

selenate reduction
- ATP + Sulfate ⇌ PPi + APS in the cytosol. ATP:sulfate adenylyltransferase (EC 2.7.7.4), encoded by KMAKEL_10800 and KMAKEL_10805.
- ATP + Selenate → PPi + H+ + Adenylylselenate in the cytosol. ATP:selenate adenylyltransferase (EC 2.7.7.4), encoded by KMAKEL_10800 and KMAKEL_10805.

assimilatory sulfate reduction II
- ATP + Sulfate ⇌ PPi + APS in the cytosol. ATP:sulfate adenylyltransferase (EC 2.7.7.4), encoded by KMAKEL_10800 and KMAKEL_10805.
- ATP + Selenate → PPi + H+ + Adenylylselenate in the cytosol. ATP:selenate adenylyltransferase (EC 2.7.7.4), encoded by KMAKEL_10800 and KMAKEL_10805.

sulfite oxidation II
- Phosphate + APS → ADP + Sulfate in the cytosol. ADP:sulfate adenylyltransferase (EC 2.7.7.5), encoded by KMAKEL_08910.
- APS + FADH2 → 2 H+ + AMP + FAD + Sulfite in the cytosol. AMP,sulfite:acceptor oxidoreductase (adenosine-5'-phosphosulfate-forming) (EC 1.8.99.2), encoded by KMAKEL_10790.

5,6-dimethylbenzimidazole biosynthesis I (aerobic)
- Riboflavin + ATP → H+ + ADP + FMN in the cytosol. ATP:riboflavin 5'-phosphotransferase (EC 2.7.1.26), encoded by KMAKEL_01545.

roseoflavin biosynthesis
- Riboflavin + ATP → H+ + ADP + FMN in the cytosol. ATP:riboflavin 5'-phosphotransferase (EC 2.7.1.26), encoded by KMAKEL_01545.

PWY4
- H2O + L-Arginine → NH3 + Citrulline in the cytosol. L-Arginine iminohydrolase (EC 3.5.3.6), no gene assigned.

arginine dependent acid resistance
- H+ + L-Arginine → CO2 + Agmatine in the cytosol. L-arginine carboxy-lyase (agmatine-forming) (EC 4.1.1.19), encoded by KMAKEL_05950 or KMAKEL_07930.

L-arginine degradation III (arginine decarboxylase/agmatinase pathway)
- H+ + L-Arginine → CO2 + Agmatine in the cytosol. L-arginine carboxy-lyase (agmatine-forming) (EC 4.1.1.19), encoded by KMAKEL_05950 or KMAKEL_07930.

putrescine biosynthesis I
- H+ + L-Arginine → CO2 + Agmatine in the cytosol. L-arginine carboxy-lyase (agmatine-forming) (EC 4.1.1.19), encoded by KMAKEL_05950 or KMAKEL_07930.

spermidine biosynthesis III
- H+ + L-Arginine → CO2 + Agmatine in the cytosol. L-arginine carboxy-lyase (agmatine-forming) (EC 4.1.1.19), encoded by KMAKEL_05950 or KMAKEL_07930.

D-cycloserine biosynthesis
- Acetyl-CoA + L-Serine → CoA + O-Acetyl-L-serine in the cytosol. acetyl-CoA:L-serine O-acetyltransferase (EC 2.3.1.30), encoded by KMAKEL_03220.

N-3-oxalyl-L-2,3-diaminopropanoate biosynthesis
- Acetyl-CoA + L-Serine → CoA + O-Acetyl-L-serine in the cytosol. acetyl-CoA:L-serine O-acetyltransferase (EC 2.3.1.30), encoded by KMAKEL_03220.
- Oxalyl-CoA + L-2,3-Diaminopropionate → H+ + CoA + N3-Oxalyl-L-2,3-diaminopropanoate in the cytosol. Oxalyl-CoA:L-2,3-diaminopropanoate N3-oxalyltransferase (EC 2.3.1.58), encoded by KMAKEL_12665.

vancomycin resistance II
- L-Serine ⇌ D-Serine in the cytosol. serine racemase (EC 5.1.1.10, 5.1.1.18), encoded by KMAKEL_16170.

PWY-8140
- L-Serine ⇌ D-Serine in the cytosol. serine racemase (EC 5.1.1.10, 5.1.1.18), encoded by KMAKEL_16170.

betanidin degradation
- H2O2 + Methanol → 2 H2O + Formaldehyde in the cytosol. methanol:hydrogen-peroxide oxidoreductase (EC 1.11.1.6, 1.11.1.21), encoded by KMAKEL_02865.

matairesinol biosynthesis
- H2O2 + Methanol → 2 H2O + Formaldehyde in the cytosol. methanol:hydrogen-peroxide oxidoreductase (EC 1.11.1.6, 1.11.1.21), encoded by KMAKEL_02865.

sesamin biosynthesis
- H2O2 + Methanol → 2 H2O + Formaldehyde in the cytosol. methanol:hydrogen-peroxide oxidoreductase (EC 1.11.1.6, 1.11.1.21), encoded by KMAKEL_02865.

justicidin B biosynthesis
- H2O2 + Methanol → 2 H2O + Formaldehyde in the cytosol. methanol:hydrogen-peroxide oxidoreductase (EC 1.11.1.6, 1.11.1.21), encoded by KMAKEL_02865.

baicalein degradation (hydrogen peroxide detoxification)
- H2O2 + Methanol → 2 H2O + Formaldehyde in the cytosol. methanol:hydrogen-peroxide oxidoreductase (EC 1.11.1.6, 1.11.1.21), encoded by KMAKEL_02865.

luteolin triglucuronide degradation
- H2O2 + Methanol → 2 H2O + Formaldehyde in the cytosol. methanol:hydrogen-peroxide oxidoreductase (EC 1.11.1.6, 1.11.1.21), encoded by KMAKEL_02865.

xanthommatin biosynthesis
- H2O2 + Methanol → 2 H2O + Formaldehyde in the cytosol. methanol:hydrogen-peroxide oxidoreductase (EC 1.11.1.6, 1.11.1.21), encoded by KMAKEL_02865.

L-ascorbate biosynthesis IV (animals, D-glucuronate pathway)
- H+ + L-Ascorbate → L-xylo-Hexulonolactone in the cytosol. rxn00449 (EC 1.1.3.8), encoded by KMAKEL_06895.
- O2 + L-Gulonolactone → H2O2 + L-xylo-Hexulonolactone in the cytosol. L-gulono-1,4-lactone:oxygen 2-oxidoreductase (EC 1.1.3.8), encoded by KMAKEL_06895.

S-methyl-L-methionine cycle
- L-Methionine + S-Adenosyl-L-methionine ⇌ S-Adenosyl-homocysteine + S-Methyl-L-methionine in the cytosol. S-Adenosyl-L-methionine:L-methionine S-methyltransferase (EC 2.1.1.12), encoded by KMAKEL_02550.
- S-Adenosyl-L-methionine + Selenomethionine → S-Adenosyl-homocysteine + Se-Methylselenomethionine in the cytosol. S-Adenosyl-L-methionine:L-methionine S-methyltransferase (EC 2.1.1.12), encoded by KMAKEL_02550.

seleno-amino acid detoxification and volatilization II
- L-Methionine + S-Adenosyl-L-methionine ⇌ S-Adenosyl-homocysteine + S-Methyl-L-methionine in the cytosol. S-Adenosyl-L-methionine:L-methionine S-methyltransferase (EC 2.1.1.12), encoded by KMAKEL_02550.
- S-Adenosyl-L-methionine + Selenomethionine → S-Adenosyl-homocysteine + Se-Methylselenomethionine in the cytosol. S-Adenosyl-L-methionine:L-methionine S-methyltransferase (EC 2.1.1.12), encoded by KMAKEL_02550.

staphyloferrin A biosynthesis
- Ornithine ⇌ D-Ornithine in the cytosol. ornithine racemase (EC 5.1.1.10, 5.1.1.12), encoded by KMAKEL_16170.

(S)-reticuline biosynthesis I
- 2-Oxoglutarate + L-Tryptophan ⇌ L-Glutamate + Indolepyruvate in the cytosol. L-Tryptophan:2-oxoglutarate aminotransferase (EC 2.6.1.1, 2.6.1.57, 2.6.1.27), encoded by KMAKEL_08250.
- 2-Oxoglutarate + 5-Hydroxy-L-tryptophan ⇌ L-Glutamate + 5-Hydroxyindolepyruvate in the cytosol. 5-Hydroxy-L-tryptophan:2-oxoglutarate aminotransferase (EC 2.6.1.1, 2.6.1.57, 2.6.1.27), encoded by KMAKEL_08250.

L-tryptophan degradation VIII (to tryptophol)
- 2-Oxoglutarate + L-Tryptophan ⇌ L-Glutamate + Indolepyruvate in the cytosol. L-Tryptophan:2-oxoglutarate aminotransferase (EC 2.6.1.1, 2.6.1.57, 2.6.1.27), encoded by KMAKEL_08250.
- 2-Oxoglutarate + 5-Hydroxy-L-tryptophan ⇌ L-Glutamate + 5-Hydroxyindolepyruvate in the cytosol. 5-Hydroxy-L-tryptophan:2-oxoglutarate aminotransferase (EC 2.6.1.1, 2.6.1.57, 2.6.1.27), encoded by KMAKEL_08250.

L-tyrosine degradation II
- 2-Oxoglutarate + L-Tryptophan ⇌ L-Glutamate + Indolepyruvate in the cytosol. L-Tryptophan:2-oxoglutarate aminotransferase (EC 2.6.1.1, 2.6.1.57, 2.6.1.27), encoded by KMAKEL_08250.
- 2-Oxoglutarate + 5-Hydroxy-L-tryptophan ⇌ L-Glutamate + 5-Hydroxyindolepyruvate in the cytosol. 5-Hydroxy-L-tryptophan:2-oxoglutarate aminotransferase (EC 2.6.1.1, 2.6.1.57, 2.6.1.27), encoded by KMAKEL_08250.

4-hydroxyphenylpyruvate biosynthesis
- 2-Oxoglutarate + L-Tryptophan ⇌ L-Glutamate + Indolepyruvate in the cytosol. L-Tryptophan:2-oxoglutarate aminotransferase (EC 2.6.1.1, 2.6.1.57, 2.6.1.27), encoded by KMAKEL_08250.
- 2-Oxoglutarate + 5-Hydroxy-L-tryptophan ⇌ L-Glutamate + 5-Hydroxyindolepyruvate in the cytosol. 5-Hydroxy-L-tryptophan:2-oxoglutarate aminotransferase (EC 2.6.1.1, 2.6.1.57, 2.6.1.27), encoded by KMAKEL_08250.

atromentin biosynthesis
- 2-Oxoglutarate + L-Tryptophan ⇌ L-Glutamate + Indolepyruvate in the cytosol. L-Tryptophan:2-oxoglutarate aminotransferase (EC 2.6.1.1, 2.6.1.57, 2.6.1.27), encoded by KMAKEL_08250.
- 2-Oxoglutarate + 5-Hydroxy-L-tryptophan ⇌ L-Glutamate + 5-Hydroxyindolepyruvate in the cytosol. 5-Hydroxy-L-tryptophan:2-oxoglutarate aminotransferase (EC 2.6.1.1, 2.6.1.57, 2.6.1.27), encoded by KMAKEL_08250.

indole-3-acetate biosynthesis VI (bacteria)
- 2-Oxoglutarate + L-Tryptophan ⇌ L-Glutamate + Indolepyruvate in the cytosol. L-Tryptophan:2-oxoglutarate aminotransferase (EC 2.6.1.1, 2.6.1.57, 2.6.1.27), encoded by KMAKEL_08250.
- 2-Oxoglutarate + 5-Hydroxy-L-tryptophan ⇌ L-Glutamate + 5-Hydroxyindolepyruvate in the cytosol. 5-Hydroxy-L-tryptophan:2-oxoglutarate aminotransferase (EC 2.6.1.1, 2.6.1.57, 2.6.1.27), encoded by KMAKEL_08250.

L-tyrosine degradation I
- 2-Oxoglutarate + L-Tryptophan ⇌ L-Glutamate + Indolepyruvate in the cytosol. L-Tryptophan:2-oxoglutarate aminotransferase (EC 2.6.1.1, 2.6.1.57, 2.6.1.27), encoded by KMAKEL_08250.
- 2-Oxoglutarate + 5-Hydroxy-L-tryptophan ⇌ L-Glutamate + 5-Hydroxyindolepyruvate in the cytosol. 5-Hydroxy-L-tryptophan:2-oxoglutarate aminotransferase (EC 2.6.1.1, 2.6.1.57, 2.6.1.27), encoded by KMAKEL_08250.

L-homophenylalanine biosynthesis
- 2-Oxoglutarate + L-Phenylalanine ⇌ L-Glutamate + Phenylpyruvate in the cytosol. L-Phenylalanine:2-oxoglutarate aminotransferase (EC 2.6.1.1, 2.6.1.57, 2.6.1.27), encoded by KMAKEL_08250.

pyruvate fermentation to lactate
- NAD + L-Lactate ⇌ H+ + Pyruvate + NADH in the cytosol. (S)-Lactate:NAD+ oxidoreductase (EC 1.1.1.27), encoded by KMAKEL_20560.
- NAD + 3-Mercaptolactate ⇌ H+ + NADH + Mercaptopyruvate in the cytosol. 3-Mercaptolactate:NAD+ oxidoreductase (EC 1.1.1.27), encoded by KMAKEL_20560.

vancomycin resistance I
- NAD + D-Lactate ⇌ H+ + Pyruvate + NADH in the cytosol. (R)-Lactate:NAD+ oxidoreductase (EC 1.1.1.28), encoded by KMAKEL_00295.

PWY-8274
- NAD + D-Lactate ⇌ H+ + Pyruvate + NADH in the cytosol. (R)-Lactate:NAD+ oxidoreductase (EC 1.1.1.28), encoded by KMAKEL_00295.

4-hydroxyphenylacetate degradation
- H2O + NADP + 4-Oxobutanoate → 2 H+ + NADPH + Succinate in the cytosol. Succinate-semialdehyde:NADP+ oxidoreductase (EC 1.2.1.79), encoded by KMAKEL_18435.

nicotine degradation I (pyridine pathway)
- H2O + NADP + 4-Oxobutanoate → 2 H+ + NADPH + Succinate in the cytosol. Succinate-semialdehyde:NADP+ oxidoreductase (EC 1.2.1.79), encoded by KMAKEL_18435.

4-aminobutanoate degradation III
- H2O + NADP + 4-Oxobutanoate → 2 H+ + NADPH + Succinate in the cytosol. Succinate-semialdehyde:NADP+ oxidoreductase (EC 1.2.1.79), encoded by KMAKEL_18435.

4-aminobutanoate degradation II
- H2O + NADP + 4-Oxobutanoate → 2 H+ + NADPH + Succinate in the cytosol. Succinate-semialdehyde:NADP+ oxidoreductase (EC 1.2.1.79), encoded by KMAKEL_18435.

nicotine degradation II (pyrrolidine pathway)
- H2O + NADP + 4-Oxobutanoate → 2 H+ + NADPH + Succinate in the cytosol. Succinate-semialdehyde:NADP+ oxidoreductase (EC 1.2.1.79), encoded by KMAKEL_18435.

jadomycin biosynthesis
- ATP + H2CO3 + Acetyl-CoA → Phosphate + H+ + ADP + Malonyl-CoA in the cytosol. Acetyl-CoA:carbon-dioxide ligase (ADP-forming) (EC 6.4.1.2), encoded by KMAKEL_15500 or KMAKEL_19625 or KMAKEL_21545.

chitin degradation I (archaea)
- H2O + D-Glucosamine phosphate → NH3 + D-fructose-6-phosphate in the cytosol. D-glucosamine-6-phosphate aminohydrolase (ketol isomerizing) (EC 3.5.99.6, 5.3.1.10), encoded by KMAKEL_06950.
- H2O + D-Glucosamine phosphate → NH3 + 6-O-phosphonato-beta-D-fructofuranose in the cytosol. D-glucosamine-6-phosphate aminohydrolase (ketol isomerizing) (EC 3.5.99.6, 5.3.1.10), encoded by KMAKEL_06950.

urea degradation I
- ATP + Urea + H2CO3 → Phosphate + H+ + ADP + Allophanate in the cytosol. Urea:carbon-dioxide ligase (ADP-forming) (EC 6.3.4.6, 3.5.1.45), encoded by KMAKEL_01440 and KMAKEL_05115.
- H2O + CO2 + ATP + Urea → Phosphate + 2 H+ + ADP + Allophanate in the cytosol. Urea carboxylase (EC 6.3.4.6, 3.5.1.45), encoded by KMAKEL_01440 and KMAKEL_05115.

L-cysteine degradation II
- H2O + L-Cysteine → H+ + Pyruvate + NH3 + H2S in the cytosol. L-Cysteine hydrogen-sulfide-lyase (deaminating; pyruvate-forming) (EC 4.4.1.1, 4.2.1.15), encoded by KMAKEL_01360 or KMAKEL_02960 or KMAKEL_12675.

nitrate reduction II (assimilatory)
- H+ + NADH + Nitrate → H2O + Nitrite + NAD in the cytosol. nitrite:NAD+ oxidoreductase (EC 1.7.1.1, 1.6.6.1), encoded by KMAKEL_05450.

CDP-diacylglycerol biosynthesis II
- H+ + NADH + Glycerone-phosphate → NAD + Glycerol-3-phosphate in the cytosol. sn-Glycerol-3-phosphate:NAD+ 2-oxidoreductase (EC 1.1.1.8), encoded by KMAKEL_16285.
- H+ + NADPH + Glycerone-phosphate → NADP + Glycerol-3-phosphate in the cytosol. sn-Glycerol-3-phosphate:NADP+ 2-oxidoreductase (EC 1.1.1.94), encoded by KMAKEL_16285.

CDP-diacylglycerol biosynthesis I
- H+ + NADH + Glycerone-phosphate → NAD + Glycerol-3-phosphate in the cytosol. sn-Glycerol-3-phosphate:NAD+ 2-oxidoreductase (EC 1.1.1.8), encoded by KMAKEL_16285.
- H+ + NADPH + Glycerone-phosphate → NADP + Glycerol-3-phosphate in the cytosol. sn-Glycerol-3-phosphate:NADP+ 2-oxidoreductase (EC 1.1.1.94), encoded by KMAKEL_16285.

CDP-diacylglycerol biosynthesis III
- H+ + NADH + Glycerone-phosphate → NAD + Glycerol-3-phosphate in the cytosol. sn-Glycerol-3-phosphate:NAD+ 2-oxidoreductase (EC 1.1.1.8), encoded by KMAKEL_16285.
- H+ + NADPH + Glycerone-phosphate → NADP + Glycerol-3-phosphate in the cytosol. sn-Glycerol-3-phosphate:NADP+ 2-oxidoreductase (EC 1.1.1.94), encoded by KMAKEL_16285.

glycerol-3-phosphate shuttle
- H+ + NADH + Glycerone-phosphate → NAD + Glycerol-3-phosphate in the cytosol. sn-Glycerol-3-phosphate:NAD+ 2-oxidoreductase (EC 1.1.1.8), encoded by KMAKEL_16285.

phosphatidate biosynthesis (yeast)
- H+ + NADH + Glycerone-phosphate → NAD + Glycerol-3-phosphate in the cytosol. sn-Glycerol-3-phosphate:NAD+ 2-oxidoreductase (EC 1.1.1.8), encoded by KMAKEL_16285.

glycerol degradation I
- ATP + Glycerol → H+ + ADP + Glycerol-3-phosphate in the cytosol. ATP:glycerol 3-phosphotransferase (EC 2.7.1.30), encoded by KMAKEL_06855 or KMAKEL_12085 or KMAKEL_20470.

L-cysteine degradation III
- 2-Oxoglutarate + L-Cysteine ⇌ L-Glutamate + Mercaptopyruvate in the cytosol. L-Cysteine:2-oxoglutarate aminotransferase (EC 2.6.1.1), encoded by KMAKEL_08250.

L-cysteine biosynthesis VIII (Thermococcus kodakarensis)
- O-Acetyl-L-serine + H2S → Acetate + L-Cysteine in the cytosol. O3-acetyl-L-serine:hydrogen-sulfide 2-amino-2-carboxyethyltransferase (EC 2.5.1.47), encoded by KMAKEL_12665.

PWY3
- H2O + Cys-Gly → Glycine + L-Cysteine in the cytosol. L-cysteinylglycine dipeptidase (EC 3.4.13.18), encoded by KMAKEL_20690.

beta-alanine degradation II
- L-Alanine + 3-Oxopropanoate ⇌ Pyruvate + beta-Alanine in the cytosol. L-Alanine:3-oxopropanoate aminotransferase (EC 2.6.1.18), encoded by KMAKEL_01815 or KMAKEL_05580.
- L-Alanine + 3-Oxo-2-methylpropanoate ⇌ Pyruvate + L-3-Amino-isobutyrate in the cytosol. L-Alanine:3-oxopropanoate aminotransferase (EC 2.6.1.18), encoded by KMAKEL_01815 or KMAKEL_05580.

2-methylcitrate cycle I
- H2O + Oxaloacetate + Propionyl-CoA → H+ + CoA + 2-Methylcitrate in the cytosol. propanoyl-CoA:oxaloacetate C-propanoyltransferase (thioester-hydrolysing, 1-carboxyethyl-forming) (EC 2.3.3.5, 4.1.3.31), encoded by KMAKEL_18010 or KMAKEL_20315.

2-methylcitrate cycle II
- H2O + Oxaloacetate + Propionyl-CoA → H+ + CoA + 2-Methylcitrate in the cytosol. propanoyl-CoA:oxaloacetate C-propanoyltransferase (thioester-hydrolysing, 1-carboxyethyl-forming) (EC 2.3.3.5, 4.1.3.31), encoded by KMAKEL_18010 or KMAKEL_20315.

glycine biosynthesis I
- H2O + Glycine + 5-10-Methylenetetrahydrofolate ⇌ L-Serine + Tetrahydrofolate in the cytosol. 5,10-Methylenetetrahydrofolate:glycine hydroxymethyltransferase (EC 2.1.2.1), encoded by KMAKEL_02910.
- L-Serine + H4MPT → H2O + Glycine + 5,10-Methylenetetrahydromethanopterin in the cytosol. 5,10-methylenetetrahydromethanopterin:glycine hydroxymethyltransferase (EC 2.1.2.1), encoded by KMAKEL_02910.

pyrimidine nucleobases salvage I
- PRPP + Uracil → PPi + H+ + UMP in the cytosol. UMP:diphosphate phospho-alpha-D-ribosyltransferase (EC 2.4.2.9), encoded by KMAKEL_10860.

acridone alkaloid biosynthesis
- NH3 + Chorismate → H2O + H+ + Pyruvate + Anthranilate in the cytosol. chorismate pyruvate-lyase (amino-accepting; anthranilate-forming) (EC 4.1.3.27), encoded by KMAKEL_14850 and KMAKEL_14855.
- L-Glutamine + Chorismate → H+ + Pyruvate + L-Glutamate + Anthranilate in the cytosol. Chorismate pyruvate-lyase (amino-accepting) (EC 4.1.3.27), encoded by KMAKEL_14850 and KMAKEL_14855.

4-hydroxy-2(1H)-quinolone biosynthesis
- NH3 + Chorismate → H2O + H+ + Pyruvate + Anthranilate in the cytosol. chorismate pyruvate-lyase (amino-accepting; anthranilate-forming) (EC 4.1.3.27), encoded by KMAKEL_14850 and KMAKEL_14855.
- L-Glutamine + Chorismate → H+ + Pyruvate + L-Glutamate + Anthranilate in the cytosol. Chorismate pyruvate-lyase (amino-accepting) (EC 4.1.3.27), encoded by KMAKEL_14850 and KMAKEL_14855.

phosphatidylcholine resynthesis via glycerophosphocholine
- H2O + Glycerophosphocholine → H+ + Glycerol-3-phosphate + Choline in the cytosol. sn-Glycero-3-phosphocholine glycerophosphohydrolase (EC 3.1.4.46), encoded by KMAKEL_04495.
- H2O + Glycerophosphoethanolamine → H+ + Glycerol-3-phosphate + Aminoethanol in the cytosol. sn-Glycero-3-phosphoethanolamine glycerophosphohydrolase (EC 3.1.4.46), encoded by KMAKEL_04495.

phospholipid remodeling (phosphatidylethanolamine, yeast)
- H2O + Glycerophosphocholine → H+ + Glycerol-3-phosphate + Choline in the cytosol. sn-Glycero-3-phosphocholine glycerophosphohydrolase (EC 3.1.4.46), encoded by KMAKEL_04495.
- H2O + Glycerophosphoethanolamine → H+ + Glycerol-3-phosphate + Aminoethanol in the cytosol. sn-Glycero-3-phosphoethanolamine glycerophosphohydrolase (EC 3.1.4.46), encoded by KMAKEL_04495.

glycerol degradation V
- NAD + Glycerol ⇌ H+ + NADH + Glycerone in the cytosol. glycerol:NAD+ 2-oxidoreductase (EC 1.1.1.6), encoded by KMAKEL_02405 or KMAKEL_07150 or KMAKEL_11665 or KMAKEL_13690 or KMAKEL_18440.

glycerol degradation II
- NAD + Glycerol ⇌ H+ + NADH + Glycerone in the cytosol. glycerol:NAD+ 2-oxidoreductase (EC 1.1.1.6), encoded by KMAKEL_02405 or KMAKEL_07150 or KMAKEL_11665 or KMAKEL_13690 or KMAKEL_18440.

galactitol degradation
- ATP + D-Tagatose 6-phosphate → H+ + ADP + D-Tagatose 1,6-biphosphate in the cytosol. ATP:D-tagatose-6-phosphate 1-phosphotransferase (EC 2.7.1.11), encoded by KMAKEL_06365 or KMAKEL_07600 or KMAKEL_17860.
- D-Tagatose 1,6-biphosphate ⇌ Glycerone-phosphate + Glyceraldehyde3-phosphate in the cytosol. D-tagatose 1,6-bisphosphate D-glyceraldehyde-3-phosphate-lyase (glycerone-phosphate-forming) (EC 4.1.2.40), encoded by KMAKEL_03410 or KMAKEL_08485.

D-tagatose degradation
- D-Tagatose 1,6-biphosphate ⇌ Glycerone-phosphate + Glyceraldehyde3-phosphate in the cytosol. D-tagatose 1,6-bisphosphate D-glyceraldehyde-3-phosphate-lyase (glycerone-phosphate-forming) (EC 4.1.2.40), encoded by KMAKEL_03410 or KMAKEL_08485.

pyrimidine ribonucleosides salvage II
- H2O + Uridine ⇌ Uracil + D-Ribose in the cytosol. Uridine ribohydrolase (EC 3.2.2.3), encoded by KMAKEL_05035.
- H2O + Uridine ⇌ Uracil + beta-D-Ribofuranose in the cytosol. Uridine ribohydrolase (EC 3.2.2.3), encoded by KMAKEL_05035.

pyrimidine ribonucleosides salvage III
- H2O + Uridine ⇌ Uracil + D-Ribose in the cytosol. Uridine ribohydrolase (EC 3.2.2.3), encoded by KMAKEL_05035.
- H2O + Uridine ⇌ Uracil + beta-D-Ribofuranose in the cytosol. Uridine ribohydrolase (EC 3.2.2.3), encoded by KMAKEL_05035.

nitric oxide biosynthesis II (mammals)
- ATP + L-Aspartate + Citrulline → PPi + 2 H+ + AMP + L-Argininosuccinate in the cytosol. L-Citrulline:L-aspartate ligase (AMP-forming) (EC 6.3.4.5), encoded by KMAKEL_05600.
- L-Argininosuccinate ⇌ Fumarate + L-Arginine in the cytosol. 2-(Nomega-L-arginino)succinate arginine-lyase (fumarate-forming) (EC 4.3.2.1), encoded by KMAKEL_01325.

canavanine biosynthesis
- ATP + L-Aspartate + Citrulline → PPi + 2 H+ + AMP + L-Argininosuccinate in the cytosol. L-Citrulline:L-aspartate ligase (AMP-forming) (EC 6.3.4.5), encoded by KMAKEL_05600.
- L-Argininosuccinate ⇌ Fumarate + L-Arginine in the cytosol. 2-(Nomega-L-arginino)succinate arginine-lyase (fumarate-forming) (EC 4.3.2.1), encoded by KMAKEL_01325.

mevalonate pathway II (archaea)
- Isopentenyldiphosphate ⇌ DMAPP in the cytosol. Isopentenyl-diphosphate delta3-delta2-isomerase (EC 5.3.3.2), no gene assigned.
- Isopentenyl phosphate ⇌ DMAP in the cytosol. Isopentenyl phosphate isomerase (EC 5.3.3.2), no gene assigned.

isoprene biosynthesis II (engineered)
- Isopentenyldiphosphate ⇌ DMAPP in the cytosol. Isopentenyl-diphosphate delta3-delta2-isomerase (EC 5.3.3.2), no gene assigned.
- Isopentenyl phosphate ⇌ DMAP in the cytosol. Isopentenyl phosphate isomerase (EC 5.3.3.2), no gene assigned.

mevalonate pathway III (archaea)
- Isopentenyldiphosphate ⇌ DMAPP in the cytosol. Isopentenyl-diphosphate delta3-delta2-isomerase (EC 5.3.3.2), no gene assigned.
- Isopentenyl phosphate ⇌ DMAP in the cytosol. Isopentenyl phosphate isomerase (EC 5.3.3.2), no gene assigned.

mevalonate pathway IV (archaea)
- Isopentenyldiphosphate ⇌ DMAPP in the cytosol. Isopentenyl-diphosphate delta3-delta2-isomerase (EC 5.3.3.2), no gene assigned.
- Isopentenyl phosphate ⇌ DMAP in the cytosol. Isopentenyl phosphate isomerase (EC 5.3.3.2), no gene assigned.

mevalonate pathway I
- Isopentenyldiphosphate ⇌ DMAPP in the cytosol. Isopentenyl-diphosphate delta3-delta2-isomerase (EC 5.3.3.2), no gene assigned.
- Isopentenyl phosphate ⇌ DMAP in the cytosol. Isopentenyl phosphate isomerase (EC 5.3.3.2), no gene assigned.

L-histidine degradation IV
- 2-Oxoglutarate + L-Histidine ⇌ L-Glutamate + Imidazole pyruvate in the cytosol. L-histidine:2-oxoglutarate aminotransferase (EC 2.6.1.38), encoded by KMAKEL_00710.

imidazole-lactate degradation
- 2-Oxoglutarate + L-Histidine ⇌ L-Glutamate + Imidazole pyruvate in the cytosol. L-histidine:2-oxoglutarate aminotransferase (EC 2.6.1.38), encoded by KMAKEL_00710.

cannabinoid biosynthesis
- ATP + CoA + Butyrate → PPi + H+ + AMP + Butyryl-CoA in the cytosol. Butanoate:CoA ligase (AMP-forming) (EC 6.2.1.2, 6.2.1.3), encoded by KMAKEL_13825.

4-oxopentanoate degradation
- ATP + CoA + Butyrate → PPi + H+ + AMP + Butyryl-CoA in the cytosol. Butanoate:CoA ligase (AMP-forming) (EC 6.2.1.2, 6.2.1.3), encoded by KMAKEL_13825.

aldoxime degradation
- H2O + Nicotinamide → NH3 + Niacin in the cytosol. Nicotinamide amidohydrolase (EC 3.5.1.19), encoded by KMAKEL_01105.

4-hydroxymandelate degradation
- H2O + NAD + p-Hydroxybenzaldehyde ⇌ 2 H+ + NADH + 4-Hydroxybenzoate in the cytosol. 4-hydroxybenzaldehyde:NAD+ oxidoreductase (EC 1.2.1.28), encoded by KMAKEL_18435.
- H2O + NAD + 3-Hydroxybenzaldehyde ⇌ 2 H+ + NADH + 3-Hydroxybenzoate in the cytosol. 3-hydroxybenzaldehyde:NAD+ oxidoreductase (EC 1.2.1.28), encoded by KMAKEL_18435.

4-hydroxybenzoate biosynthesis IV (plants)
- H2O + NAD + p-Hydroxybenzaldehyde ⇌ 2 H+ + NADH + 4-Hydroxybenzoate in the cytosol. 4-hydroxybenzaldehyde:NAD+ oxidoreductase (EC 1.2.1.28), encoded by KMAKEL_18435.
- H2O + NAD + 3-Hydroxybenzaldehyde ⇌ 2 H+ + NADH + 3-Hydroxybenzoate in the cytosol. 3-hydroxybenzaldehyde:NAD+ oxidoreductase (EC 1.2.1.28), encoded by KMAKEL_18435.

L-serine biosynthesis II
- NAD + Glycerate ⇌ H+ + NADH + Hydroxypyruvate in the cytosol. D-Glycerate:NAD+ 2-oxidoreductase (EC 1.1.1.29), encoded by KMAKEL_00295 or KMAKEL_06915.
- NADP + Glycerate ⇌ H+ + NADPH + Hydroxypyruvate in the cytosol. D-Glycerate:NADP+ 2-oxidoreductase (EC 1.1.1.81), encoded by KMAKEL_00295 or KMAKEL_06915.

L-citrulline degradation
- Carbamoylphosphate + Ornithine → Phosphate + H+ + Citrulline in the cytosol. Carbamoyl-phosphate:L-ornithine carbamoyltransferase (EC 2.1.3.3), encoded by KMAKEL_07565.

S-methyl-5'-thioadenosine degradation IV
- H2O + 5-Methylthioadenosine ⇌ Adenine + 5-Methylthio-D-ribose in the cytosol. Methylthioadenosine methylthioribohydrolase (EC 3.2.2.9, 3.2.2.16), encoded by KMAKEL_06485.

S-methyl-5'-thioadenosine degradation I
- H2O + 5-Methylthioadenosine ⇌ Adenine + 5-Methylthio-D-ribose in the cytosol. Methylthioadenosine methylthioribohydrolase (EC 3.2.2.9, 3.2.2.16), encoded by KMAKEL_06485.

S-methyl-5'-thioadenosine degradation II
- Phosphate + 5-Methylthioadenosine ⇌ Adenine + methylthioribose-1-phosphate in the cytosol. S-methyl-5'-thioadenosine:phosphate S-methyl-5-thio-alpha-D-ribosyl-transferase (EC 2.4.2.28), encoded by KMAKEL_16260.
- Phosphate + 5'-Deoxyadenosine → Adenine + 5-Deoxyribose-1-phosphate in the cytosol. 5-deoxyadenosine phosphorylase (EC 2.4.2.28), encoded by KMAKEL_16260.

5'-deoxyadenosine degradation I
- Phosphate + 5-Methylthioadenosine ⇌ Adenine + methylthioribose-1-phosphate in the cytosol. S-methyl-5'-thioadenosine:phosphate S-methyl-5-thio-alpha-D-ribosyl-transferase (EC 2.4.2.28), encoded by KMAKEL_16260.
- Phosphate + 5'-Deoxyadenosine → Adenine + 5-Deoxyribose-1-phosphate in the cytosol. 5-deoxyadenosine phosphorylase (EC 2.4.2.28), encoded by KMAKEL_16260.

aminopropanol phosphate biosynthesis II
- NAD + L-Threonine → H+ + NADH + L-2-Amino-acetoacetate in the cytosol. L-Threonine:NAD+ oxidoreductase (EC 1.1.1.103), encoded by KMAKEL_11995.

L-threonine degradation II
- NAD + L-Threonine → H+ + NADH + L-2-Amino-acetoacetate in the cytosol. L-Threonine:NAD+ oxidoreductase (EC 1.1.1.103), encoded by KMAKEL_11995.

UDP-beta-L-arabinose biosynthesis I (from UDP-alpha-D-xylose)
- UDP-L-arabinose ⇌ UDP-xylose in the cytosol. UDP-L-arabinose 4-epimerase (EC 5.1.3.5), encoded by KMAKEL_04515.

2,3-dihydroxybenzoate biosynthesis
- NAD + 2,3-Dihydroxy-2,3-dihydrobenzoate ⇌ H+ + NADH + 2,3-Dihydroxybenzoate in the cytosol. 2,3-dihydro-2,3-dihydroxybenzoate:NAD+ oxidoreductase (EC 1.3.1.28, 1.1.1.109), encoded by KMAKEL_15475.

Rapoport-Luebering glycolytic shunt
- H2O + DPG → Phosphate + 2 H+ + 3-Phosphoglycerate in the cytosol. 2,3-bisphospho-D-glycerate 2-phosphohydrolase (EC 5.4.2.11, 3.1.3.13), no gene assigned.
- 2-Phospho-D-glycerate ⇌ 3-Phosphoglycerate in the cytosol. 2-Phospho-D-glycerate 2,3-phosphomutase (EC 5.4.2.12), encoded by KMAKEL_15750.

pentose phosphate pathway (non-oxidative branch)
- D-Ribulose5-phosphate ⇌ D-Xylulose5-phosphate in the cytosol. D-Ribulose-5-phosphate 3-epimerase (EC 5.1.3.1), encoded by KMAKEL_12820.
- Glyceraldehyde3-phosphate + Sedoheptulose7-phosphate ⇌ D-fructose-6-phosphate + D-Erythrose4-phosphate in the cytosol. sedoheptulose-7-phosphate:D-glyceraldehyde-3-phosphate glyceronetransferase (EC 2.2.1.2), encoded by KMAKEL_06340.

pentose phosphate pathway (partial)
- D-Ribulose5-phosphate ⇌ D-Xylulose5-phosphate in the cytosol. D-Ribulose-5-phosphate 3-epimerase (EC 5.1.3.1), encoded by KMAKEL_12820.

succinoglycan biosynthesis
- UDP-galactose + Undecaprenylphosphate ⇌ UMP + alpha-D-Galactosyl-diphosphoundecaprenol in the cytosol. UDP galactose:undecaprenyl-phosphate galactose phosphotransferase (EC 2.7.8.6), encoded by KMAKEL_05165.

Salmonella enterica serotype O:4 O antigen biosynthesis (group B1)
- UDP-galactose + Undecaprenylphosphate ⇌ UMP + alpha-D-Galactosyl-diphosphoundecaprenol in the cytosol. UDP galactose:undecaprenyl-phosphate galactose phosphotransferase (EC 2.7.8.6), encoded by KMAKEL_05165.

Salmonella enterica serotype O:8 O antigen biosynthesis
- UDP-galactose + Undecaprenylphosphate ⇌ UMP + alpha-D-Galactosyl-diphosphoundecaprenol in the cytosol. UDP galactose:undecaprenyl-phosphate galactose phosphotransferase (EC 2.7.8.6), encoded by KMAKEL_05165.

Salmonella enterica serotype O:9 O antigen biosynthesis
- UDP-galactose + Undecaprenylphosphate ⇌ UMP + alpha-D-Galactosyl-diphosphoundecaprenol in the cytosol. UDP galactose:undecaprenyl-phosphate galactose phosphotransferase (EC 2.7.8.6), encoded by KMAKEL_05165.

Salmonella enterica serotype O:3,10 O antigen biosynthesis
- UDP-galactose + Undecaprenylphosphate ⇌ UMP + alpha-D-Galactosyl-diphosphoundecaprenol in the cytosol. UDP galactose:undecaprenyl-phosphate galactose phosphotransferase (EC 2.7.8.6), encoded by KMAKEL_05165.

Salmonella enterica serotype O:9,46 O antigen biosynthesis
- UDP-galactose + Undecaprenylphosphate ⇌ UMP + alpha-D-Galactosyl-diphosphoundecaprenol in the cytosol. UDP galactose:undecaprenyl-phosphate galactose phosphotransferase (EC 2.7.8.6), encoded by KMAKEL_05165.

Salmonella enterica serotype O:2 O antigen biosynthesis
- UDP-galactose + Undecaprenylphosphate ⇌ UMP + alpha-D-Galactosyl-diphosphoundecaprenol in the cytosol. UDP galactose:undecaprenyl-phosphate galactose phosphotransferase (EC 2.7.8.6), encoded by KMAKEL_05165.

Salmonella enterica serotype O:9,46,27 O antigen biosynthesis
- UDP-galactose + Undecaprenylphosphate ⇌ UMP + alpha-D-Galactosyl-diphosphoundecaprenol in the cytosol. UDP galactose:undecaprenyl-phosphate galactose phosphotransferase (EC 2.7.8.6), encoded by KMAKEL_05165.

Porphyromonas gingivalis O-LPS antigen biosynthesis
- UDP-galactose + Undecaprenylphosphate ⇌ UMP + alpha-D-Galactosyl-diphosphoundecaprenol in the cytosol. UDP galactose:undecaprenyl-phosphate galactose phosphotransferase (EC 2.7.8.6), encoded by KMAKEL_05165.

4-deoxy-L-threo-hex-4-enopyranuronate degradation
- NAD + 2-keto-3-deoxygluconate ⇌ H+ + NADH + 2,5-Diketo-3-deoxy-D-gluconate in the cytosol. 2-Dehydro-3-deoxy-D-gluconate:NAD+ 5-oxidoreductase (EC 1.1.1.125), encoded by KMAKEL_15475.
- (2R)-2-hydroxy-4-oxopentanedioate ⇌ Pyruvate + Glyoxalate in the cytosol. D-4-Hydroxy-2-oxoglutarate glyoxylate-lyase (EC 4.1.1.112, 4.1.1.3, 7.2.4.2), encoded by KMAKEL_21525 and KMAKEL_21530.

3,6-anhydro-alpha-L-galactopyranose degradation
- NAD + 2-keto-3-deoxygluconate ⇌ H+ + NADH + 2,5-Diketo-3-deoxy-D-gluconate in the cytosol. 2-Dehydro-3-deoxy-D-gluconate:NAD+ 5-oxidoreductase (EC 1.1.1.125), encoded by KMAKEL_15475.
- (2R)-2-hydroxy-4-oxopentanedioate ⇌ Pyruvate + Glyoxalate in the cytosol. D-4-Hydroxy-2-oxoglutarate glyoxylate-lyase (EC 4.1.1.112, 4.1.1.3, 7.2.4.2), encoded by KMAKEL_21525 and KMAKEL_21530.

2-deoxy-D-glucose 6-phosphate degradation
- NAD + 2-keto-3-deoxygluconate ⇌ H+ + NADH + 2,5-Diketo-3-deoxy-D-gluconate in the cytosol. 2-Dehydro-3-deoxy-D-gluconate:NAD+ 5-oxidoreductase (EC 1.1.1.125), encoded by KMAKEL_15475.
- NAD + 2-Deoxy-D-gluconate ⇌ H+ + NADH + 3-Dehydro-2-deoxy-D-gluconate in the cytosol. 2-deoxy-D-gluconate 3-dehydrogenase (EC 1.1.1.125), encoded by KMAKEL_15475.

methylamine degradation II
- ATP + L-Glutamate + Methanamine → Phosphate + H+ + ADP + N5-Methyl-L-glutamine in the cytosol. L-Glutamate:methylamine ligase (ADP-forming) (EC 6.3.4.12), encoded by KMAKEL_01125.

trehalose degradation VI (periplasmic)
- D-Glucose ⇌ beta-D-Glucose in the cytosol. D-glucose 1-epimerase (EC 5.1.3.3), encoded by KMAKEL_19030.
- beta D-Galactose ⇌ Galactose in the cytosol. aldose-1-epimerase (EC 5.1.3.3), encoded by KMAKEL_19030.

acrylate degradation
- NAD + Hydracrylic acid ⇌ H+ + NADH + 3-Oxopropanoate in the cytosol. 3-hydroxypropanoate:NAD+ oxidoreductase (EC 1.1.1.59), encoded by KMAKEL_02405 or KMAKEL_13690 or KMAKEL_18440.

myo-inositol degradation I
- DKHP ⇌ Glycerone-phosphate + 3-Oxopropanoate in the cytosol. 2-Deoxy-5-keto-D-gluconic acid 6-phosphate Dihydroxyacetone phosphate-lyase (EC 4.1.2.29), encoded by KMAKEL_03410.

D-arabitol degradation
- ATP + D-Lyxulose → H+ + ADP + D-Xylulose5-phosphate in the cytosol. ATP:D-xylulose 5-phosphotransferase (EC 2.7.1.17), encoded by KMAKEL_05975 or KMAKEL_12085.

xylitol degradation
- NAD + Xylitol ⇌ H+ + NADH + D-Lyxulose in the cytosol. Xylitol:NAD+ 2-oxidoreductase (D-xylulose-forming) (EC 1.1.1.9), encoded by KMAKEL_06840 or KMAKEL_11995.
- ATP + D-Lyxulose → H+ + ADP + D-Xylulose5-phosphate in the cytosol. ATP:D-xylulose 5-phosphotransferase (EC 2.7.1.17), encoded by KMAKEL_05975 or KMAKEL_12085.

D-xylose degradation I
- ATP + D-Lyxulose → H+ + ADP + D-Xylulose5-phosphate in the cytosol. ATP:D-xylulose 5-phosphotransferase (EC 2.7.1.17), encoded by KMAKEL_05975 or KMAKEL_12085.

succinate fermentation to butanoate
- NAD + 4-Hydroxybutanoate ⇌ H+ + NADH + 4-Oxobutanoate in the cytosol. 4-Hydroxybutanoate:NAD+ oxidoreductase (EC 1.1.1.61), encoded by KMAKEL_13690 or KMAKEL_18440.
- H+ + NADPH + Succinyl-CoA ⇌ NADP + CoA + 4-Oxobutanoate in the cytosol. succinate-semialdehyde:NADP+ oxidoreductase (CoA-acylating) (EC 1.2.1.76), encoded by KMAKEL_11665.

L-histidine degradation III
- 2 H+ + 5-Formiminotetrahydrofolate → NH3 + 5-10-Methenyltetrahydrofolate in the cytosol. 5-Formiminotetrahydrofolate ammonia-lyase (cyclizing) (EC 4.3.1.4), encoded by KMAKEL_16355.
- H2O + 5-10-Methenyltetrahydrofolate ⇌ H+ + 10-Formyltetrahydrofolate in the cytosol. 5,10-Methenyltetrahydrofolate 5-hydrolase(decyclizing) (EC 3.5.4.9), encoded by KMAKEL_16360.